filtered-Reactions.tbl (DriesClose/Validation-PaRMMoSaHN): UDP-N-acetyl-D-glucosamine biosynthesis II
Organism: an organism or community that the file does not name
7 reactions and 3 genes.

1. ATP:D-glucose 6-phosphotransferase (rxn00216_c0), EC 2.7.1.1, 2.7.1.2
   D-Glucose + ATP => H+ + ADP + D-glucose-6-phosphate  (cytosol)
   Genes: KMAKEL_04470

2. L-glutamine:D-fructose-6-phosphate isomerase (deaminating) (rxn00555_c0), EC 2.6.1.16, 5.3.1.19
   L-Glutamine + D-fructose-6-phosphate <=> L-Glutamate + D-Glucosamine phosphate  (cytosol)
   Genes: KMAKEL_20590

3. L-glutamine:D-fructose-6-phosphate isomerase (deaminating) (rxn15064_c0), EC 2.6.1.16, 5.3.1.19
   L-Glutamine + 6-O-phosphonato-beta-D-fructofuranose <=> L-Glutamate + D-Glucosamine phosphate  (cytosol)
   Genes: KMAKEL_20590

4. ATP:beta-D-glucose 6-phosphotransferase (rxn01169_c0), EC 2.7.1.1, 2.7.1.2
   beta-D-Glucose + ATP => H+ + ADP + beta-D-Glucose 6-phosphate  (cytosol)
   Genes: KMAKEL_04470

5. N-Acetyl-D-glucosamine 1-phosphate 1,6-phosphomutase (rxn01505_c0), EC 5.4.2.3, 2.7.5.2
   N-Acetyl-D-glucosamine 6-phosphate <=> N-Acetyl-D-glucosamine1-phosphate  (cytosol)
   Genes: KMAKEL_12635

6. UTP:N-acetyl-alpha-D-glucosamine-1-phosphate uridylyltransferase (rxn00293_c0), EC 2.7.7.23
   UTP + N-Acetyl-D-glucosamine1-phosphate <=> PPi + UDP-N-acetylglucosamine  (cytosol)

7. ATP:alpha-D-glucose 6-phosphotransferase (rxn15249_c0), EC 2.7.1.1, 2.7.1.2
   ATP + ALPHA-D-GLUCOSE => H+ + ADP + 6-O-phosphonato-alpha-D-glucopyranose  (cytosol)
   Genes: KMAKEL_04470

Genes: KMAKEL_04470, KMAKEL_20590, KMAKEL_12635